Generic genome-scale metabolic model of Homo sapiens (QuantitativeBiology/ai-hackathon-humangem): Beta oxidation of unsaturated fatty acids (n-7) (peroxisomal)
Organism: Homo sapiens
8 reactions and 9 genes.

- (13Z)-eicosenoyl-CoA + FAD -> FADH2 + trans,cis-2,13-eicosadienoyl-CoA in the peroxisome. acyl-CoA oxidase ((13Z)-eicosenoyl-CoA) (EC 1.3.3.6), encoded by ACOX3 or ACOX1.
- H2O + trans,cis-2,13-eicosadienoyl-CoA -> 3(S)-hydroxy-13-cis-eicosenoyl-CoA in the peroxisome. enoyl-CoA hydratase (trans,cis-2,13-eicosadienoyl-CoA) (EC 4.2.1.17), encoded by HADHA and EHHADH and ECI1 and ECI2.
- 3(S)-hydroxy-13-cis-eicosenoyl-CoA + NAD+ -> 3-oxo-13-cis-eicosenoyl-CoA + H+ + NADH in the peroxisome. 3-hydroxyacyl-CoA dehydrogenase (3(S)-hydroxy-13-cis-eicosenoyl-CoA) (EC 1.1.1.35, 1.1.1.211), encoded by ACAA1 and EHHADH and HSD17B4.
- 3-oxo-13-cis-eicosenoyl-CoA + CoA -> acetyl-CoA + cis-vaccenoyl-CoA in the peroxisome. acetyl-CoA C-acyltransferase (3-oxo-13-cis-eicosenoyl-CoA) (EC 2.3.1.16), encoded by ACAA1 and MYO5B.
- cis-vaccenoyl-CoA + FAD -> FADH2 + trans,cis-octadeca-2,11-dienoyl-CoA in the peroxisome. acyl-CoA oxidase (cis-vaccenoyl-CoA) (EC 1.3.3.6), encoded by ACOX3 or ACOX1.
- H2O + trans,cis-octadeca-2,11-dienoyl-CoA -> (S)-3-hydroxy-11-cis-octadecenoyl-CoA in the peroxisome. enoyl-CoA hydratase (trans,cis-octadeca-2,11-dienoyl-CoA) (EC 4.2.1.17), encoded by HADHA and EHHADH and ECI1 and ECI2.
- (S)-3-hydroxy-11-cis-octadecenoyl-CoA + NAD+ -> 3-oxo-11-cis-octadecenoyl-CoA + H+ + NADH in the peroxisome. 3-hydroxyacyl-CoA dehydrogenase ((S)-3-hydroxy-11-cis-octadecenoyl-CoA) (EC 1.1.1.35, 1.1.1.211), encoded by ACAA1 and EHHADH and HSD17B4.
- 3-oxo-11-cis-octadecenoyl-CoA + CoA -> acetyl-CoA + palmitoleoyl-CoA in the peroxisome. acetyl-CoA C-acyltransferase (3-oxo-11-cis-octadecenoyl-CoA) (EC 2.3.1.16), encoded by ACAA1 and MYO5B.